Cupriavidus_1 (cgj-tang/MAMBO_MCMC_run): Folate biosynthesis
Organism: an organism or community that the file does not name
14 reactions and 12 genes.
The model file names no subsystems; reactions are grouped by the subsystem or pathway that their identifiers have in BiGG, VMH, KEGG or MetaCyc, so a group may be only a fragment of its pathway.

1. GTP 7,8-8,9-dihydrolase, EC 3.5.4.16
   H2O + GTP -> Formamidopyrimidine nucleoside triphosphate  (cytosol_0)
   Genes: (kb|g.1152.peg.5488) or (kb|g.1152.peg.2541)

2. Formamidopyrimidine nucleoside triphosphate 7,8-8,9-dihydrolase, EC 3.5.4.16
   H2O + Formamidopyrimidine nucleoside triphosphate <-> Formate + H+ + 2,5-Diaminopyrimidine nucleoside triphosphate  (cytosol_0)
   Genes: (kb|g.1152.peg.5488) or (kb|g.1152.peg.2541)

3. GTP 7,8-8,9-dihydrolase, EC 3.5.4.16
   2,5-Diaminopyrimidine nucleoside triphosphate <-> 2,5-Diamino-6-(5'-triphosphoryl-3',4'-trihydroxy-2'-oxopentyl)- amino-4-oxopyrimidine  (cytosol_0)
   Genes: (kb|g.1152.peg.5488) or (kb|g.1152.peg.2541)

4. 2-Amino-4-hydroxy-6-(erythro-1,2,3-trihydroxypropyl), EC 3.5.4.16
   2,5-Diamino-6-(5'-triphosphoryl-3',4'-trihydroxy-2'-oxopentyl)- amino-4-oxopyrimidine -> H2O + 7,8-Dihydroneopterin 3'-triphosphate  (cytosol_0)
   Genes: (kb|g.1152.peg.5488) or (kb|g.1152.peg.2541)

5. Dihydroneopterin triphosphate pyrophosphatase, EC 3.6.1.-, 3.6.1.67
   H2O + 7,8-Dihydroneopterin 3'-triphosphate -> PPi + Dihydroneopterin phosphate  (cytosol_0)
   Genes: kb|g.1152.peg.6510

6. 2-Amino-4-hydroxy-6-(erythro-1,2,3-trihydroxypropyl), EC 3.1.3.1
   3 H2O + 7,8-Dihydroneopterin 3'-triphosphate -> 3 Phosphate + 3 H+ + Dihydroneopterin  (cytosol_0)
   Genes: (kb|g.1152.peg.1170) or (kb|g.1152.peg.6622) or (kb|g.1152.peg.1382)

7. 2-Amino-4-hydroxy-6-(D-erythro-1,2,3-trihydroxypropyl)-7,8-, EC 4.1.2.25
   Dihydroneopterin <-> Glycolaldehyde + 6-hydroxymethyl dihydropterin  (cytosol_0)
   Genes: kb|g.1152.peg.5429

8. 2-Amino-4-hydroxy-6-hydroxymethyl-7,8-dihydropteridine:4-, EC 2.5.1.15
   ABEE + 6-hydroxymethyl dihydropterin <-> H2O + Dihydropteroate  (cytosol_0)
   Genes: kb|g.1152.peg.2386

9. 7,8-dihydropteroate:L-glutamate ligase (ADP-forming), EC 6.3.2.12, 6.3.2.17
   ATP + L-Glutamate + Dihydropteroate -> ADP + Phosphate + H+ + Dihydrofolate  (cytosol_0)
   Genes: (kb|g.1152.peg.2307) and (kb|g.1152.peg.2307)

10. ATP:2-amino-4-hydroxy-6-hydroxymethyl-7,8-dihydropteridine, EC 2.7.6.3
   ATP + 6-hydroxymethyl dihydropterin <-> AMP + 2-Amino-4-hydroxy-6-hydroxymethyl-7-8-dihydropteridinediphosphate  (cytosol_0)
   Genes: kb|g.1152.peg.2032

11. 2-Amino-4-hydroxy-6-hydroxymethyl-7,8-dihydropteridine-, EC 2.5.1.15
   ABEE + 2-Amino-4-hydroxy-6-hydroxymethyl-7-8-dihydropteridinediphosphate -> PPi + Dihydropteroate  (cytosol_0)
   Genes: kb|g.1152.peg.2386

12. chorismate:L-glutamine aminotransferase, EC 2.6.1.85
   L-Glutamine + Chorismate <-> L-Glutamate + ADC  (cytosol_0)
   Genes: (kb|g.1152.peg.2422) or (kb|g.1152.peg.3429) or (kb|g.1152.peg.3429)

13. Tetrahydrofolate:L-glutamate gamma-ligase (ADP-forming), EC 6.3.2.17
   ATP + L-Glutamate + Tetrahydrofolate -> ADP + Phosphate + H+ + THF-L-glutamate  (cytosol_0)
   Genes: (kb|g.1152.peg.2307) and (kb|g.1152.peg.2307)

14. 4-amino-4-deoxychorismate pyruvate-lyase, EC 4.1.3.38
   ADC -> Pyruvate + H+ + ABEE  (cytosol_0)
   Genes: kb|g.1152.peg.2422

Genes: kb|g.1152.peg.5488, kb|g.1152.peg.2541, kb|g.1152.peg.2422, kb|g.1152.peg.2307, kb|g.1152.peg.2386, kb|g.1152.peg.5429, kb|g.1152.peg.2032, kb|g.1152.peg.6510, kb|g.1152.peg.3429, kb|g.1152.peg.1170, kb|g.1152.peg.6622, kb|g.1152.peg.1382